One subsystem of Phenylobacterium-zucineum (paromita98/RECONSTRUCTION-OF-GENOME-SCALE-METABOLIC-MODEL), a genome-scale metabolic model of Phenylobacterium zucineum: 3 reactions and 2 genes.

1. Acetate:CoA ligase (AMP-forming), EC 6.2.1.1
   ATP + CoA + Acetate -> H+ + AMP + PPi + Acetyl-CoA  (cytosol)
   Genes: NC_011144_1_3239391_3241313 or NC_011144_1_3860607_3862535

2. ATP:acetate adenylyltransferase, EC 6.2.1.1
   ATP + Acetate -> PPi + Acetyl adenylate  (cytosol)
   Genes: NC_011144_1_3239391_3241313 or NC_011144_1_3860607_3862535

3. acetyl adenylate:CoA acetyltransferase, EC 6.2.1.1
   CoA + Acetyl adenylate -> H+ + AMP + Acetyl-CoA  (cytosol)
   Genes: NC_011144_1_3239391_3241313 or NC_011144_1_3860607_3862535

Genes: NC_011144_1_3239391_3241313, NC_011144_1_3860607_3862535

Subsystem: acetate conversion to acetyl-CoA